3-chlorocatechol degradation I (ortho) in an organism or community that the file does not name
Subsystem of agita_genomic (mishakula-group/Dechloromonas_agitata_GSM), a genome-scale metabolic model of an organism or community that the file does not name. It holds 13 reactions and 3 genes.

- H2O-c0 + 4-Carboxymethylenebut-2-en-4-olide → H+-c0 + Maleylacetate in the cytosol. 4-Carboxymethylenebut-2-en-4-olide lactonohydrolase (EC 3.1.1.45), encoded by NZ_KI912532_1_667657_666794. KEGG R03893; MetaNetX MNXR108508.
- H+-c0 + NADH-c0 + Maleylacetate → NAD-c0 + 3-Oxoadipate-c0 in the cytosol. 3-oxoadipate:NAD+ oxidoreductase (EC 1.3.1.32), encoded by NZ_KI912532_1_1338018_1336594 or NZ_KI912532_1_1972421_1970919. KEGG R02988; MetaNetX MNXR107871.
- H+-c0 + NADPH-c0 + Maleylacetate → NADP-c0 + 3-Oxoadipate-c0 in the cytosol. 3-oxoadipate:NADP+ oxidoreductase (EC 1.3.1.32), encoded by NZ_KI912532_1_1338018_1336594 or NZ_KI912532_1_1972421_1970919. KEGG R02989; MetaNetX MNXR107872.
- H2O-c0 + 5-Fluoromuconolactone ⇌ 2 H+-c0 + Maleylacetate + F- in the cytosol. 5-fluoromuconolactone lactonohydrolase (EC 3.1.1.45), encoded by NZ_KI912532_1_667657_666794. KEGG R08120; MetaNetX MNXR111699.
- H2O-c0 + 4-Fluoromuconolactone ⇌ 2 H+-c0 + Maleylacetate + F- in the cytosol. 4-fluoromuconolactone lactonohydrolase (EC 3.1.1.45), encoded by NZ_KI912532_1_667657_666794. KEGG R08121; MetaNetX MNXR111700.
- H+-c0 + NADH-c0 + 5-Methylmaleylacetate → NAD-c0 + 2-Methyl-3-oxoadipate in the cytosol. maleylacetate reductase (EC 1.3.1.32), encoded by NZ_KI912532_1_1338018_1336594 or NZ_KI912532_1_1972421_1970919.
- H2O-c0 + Protoanemonin → H+-c0 + cis-Acetylacrylate in the cytosol. Protoanemonin lactonohydrolase (EC 3.1.1.45), encoded by NZ_KI912532_1_667657_666794. KEGG R05510; MetaNetX MNXR109646.
- H2O-c0 + cis-2-Chlorodienelactone → H+-c0 + 2-Chloromaleylacetate in the cytosol. rxn03801 (EC 3.1.1.45), encoded by NZ_KI912532_1_667657_666794. KEGG R05511; MetaNetX MNXR109647.
- H2O-c0 + 2,5-Dichloro-carboxymethylenebut-2-en-4-olide → H+-c0 + 2,5-Dichloro-4-oxohex-2-enedioate in the cytosol. 4-carboxymethylenebut-2-en-4-olide lactonohydrolase (EC 3.1.1.45), encoded by NZ_KI912532_1_667657_666794. KEGG R06835; MetaNetX MNXR110580.
- H2O-c0 + trans-4-Carboxymethylenebut-2-en-4-olide → H+-c0 + Maleylacetate in the cytosol. 4-carboxymethylenebut-2-en-4-olide lactonohydrolase (EC 3.1.1.45), encoded by NZ_KI912532_1_667657_666794. KEGG R06838; MetaNetX MNXR110582.
- H2O-c0 + 2,3,5-Trichlorodienelactone → H+-c0 + 2,3,5-Trichloromaleylacetate in the cytosol. 2,3,5-trichlorodienelactone lactonohydrolase (EC 3.1.1.45), encoded by NZ_KI912532_1_667657_666794.
- H2O-c0 + 3-Chloro-2-methyldienelactone → H+-c0 + 3-Chloro-2-methylmaleylacetate in the cytosol. dienelactone hydrolase (EC 3.1.1.45), encoded by NZ_KI912532_1_667657_666794.
- H2O-c0 + 2-Chloro-5-methyl-cis-dienelactone → H+-c0 + 2-Chloro-5-methylmaleylacetate in the cytosol. dienelactone hydrolase (EC 3.1.1.45), encoded by NZ_KI912532_1_667657_666794.